# Cationic antimicrobial peptide (CAMP) resistance - Wolbachia endosymbiont of Ostrinia furnacalis
KEGG pathway wex01503
Organism: Wolbachia endosymbiont of Ostrinia furnacalis (Prokaryotes > Bacteria > Alphaproteobacteria > Wolbachia)
Genes are placed on KEGG's reference pathway by orthology. The organism may not use every step.
Class: Human Diseases > Drug resistance: antimicrobial

[Genes]
  M1L25_001196: DegQ family serine endoprotease [K04771; EC 3.4.21.107]
  M1L25_000944: TolC family protein [K12340]
